# Pantothenate and CoA biosynthesis - Sulfurospirillum diekertiae ACSTCE
KEGG pathway sult00770
Organism: Sulfurospirillum diekertiae ACSTCE (Prokaryotes > Bacteria > Campylobacterota > Sulfurospirillum)
Derived from the reference map by orthology, which does not show that the pathway is active here.
Only part of this genome's gene assignments is listed here.
Class: Metabolism > Metabolism of cofactors and vitamins

Coenzyme A biosynthesis, pantothenate => CoA (module M00120, complete in this genome)
(1) Pantothenate => D-4'-Phosphopantothenate. Reaction R03018.
(2) D-4'-Phosphopantothenate => (R)-4'-Phosphopantothenoyl-L-cysteine. CTP + D-4'-Phosphopantothenate + L-Cysteine <=> CMP + Diphosphate + (R)-4'-Phosphopantothenoyl-L-cysteine (R04231, EC 6.3.2.5). Catalysed by phosphopantothenoylcysteine decarboxylase / phosphopantothenate---cysteine ligase: coaBC (FA592_13185).
(3) (R)-4'-Phosphopantothenoyl-L-cysteine => Pantetheine 4'-phosphate. (R)-4'-Phosphopantothenoyl-L-cysteine <=> Pantetheine 4'-phosphate + CO2 (R03269, EC 4.1.1.36). Catalysed by phosphopantothenoylcysteine decarboxylase / phosphopantothenate---cysteine ligase: coaBC.
(4) Pantetheine 4'-phosphate <=> Dephospho-CoA. ATP + Pantetheine 4'-phosphate <=> Diphosphate + Dephospho-CoA (R03035, EC 2.7.7.3). Catalysed by pantetheine-phosphate adenylyltransferase: coaD (FA592_00675).
(5) Dephospho-CoA => CoA. Reaction R00130.

Further reactions
* 3-Methyl-2-oxobutanoic acid => 2-Dehydropantoate. 5,10-Methylenetetrahydrofolate + 3-Methyl-2-oxobutanoic acid + H2O <=> Tetrahydrofolate + 2-Dehydropantoate (R01226, EC 2.1.2.11). Catalysed by 3-methyl-2-oxobutanoate hydroxymethyltransferase: panB (FA592_09590).
* L-Valine <=> 3-Methyl-2-oxobutanoic acid. L-Valine + 2-Oxoglutarate <=> 3-Methyl-2-oxobutanoic acid + L-Glutamate (R01214, EC 2.6.1.42). Catalysed by branched-chain amino acid aminotransferase: FA592_08155.
* 3-Aminopropanal => beta-Alanine. 3-Aminopropanal + NAD+ + H2O <=> beta-Alanine + NADH + H+ (R00904, EC 1.2.1.3). Catalysed by aldehyde dehydrogenase (NAD+): FA592_08015.
* Pyruvate => (S)-2-Acetolactate. (S)-2-Acetolactate + CO2 <=> 2 Pyruvate (R00226, EC 2.2.1.6). Catalysed by acetolactate synthase I/II/III large subunit: FA592_00595; acetolactate synthase I/III small subunit: ilvN (FA592_00600).
* (S)-2-Acetolactate => (R)-2,3-Dihydroxy-3-methylbutanoate. (R)-2,3-Dihydroxy-3-methylbutanoate + NADP+ <=> (S)-2-Acetolactate + NADPH + H+ (R04439, EC 1.1.1.86). Catalysed by ketol-acid reductoisomerase: ilvC (FA592_11985).
* (R)-2,3-Dihydroxy-3-methylbutanoate => 3-Methyl-2-oxobutanoic acid. (R)-2,3-Dihydroxy-3-methylbutanoate <=> 3-Methyl-2-oxobutanoic acid + H2O (R04441, EC 4.2.1.9). Catalysed by dihydroxy-acid dehydratase: ilvD (FA592_07440).

Modules complete in this genome
* Valine/isoleucine biosynthesis, pyruvate => valine / 2-oxobutanoate => isoleucine (M00019)
* Pantothenate biosynthesis, valine/L-aspartate => pantothenate (M00119)
* Coenzyme A biosynthesis, pantothenate => CoA (M00120)
